Bacteroides thetaiotaomicron VPI-5482 (mmundy42/cobrababel): Threonine and Lysine Metabolism
Organism: Bacteroides thetaiotaomicron
11 reactions and 14 genes.
The model file names no subsystems; reactions are grouped by the subsystem or pathway that their identifiers have in BiGG, VMH, KEGG or MetaCyc, so a group may be only a fragment of its pathway.

- L-2-amino-3-oxobutanoic acid + H+ → ammonioacetone + CO2 in the cytosol. L-2-amino-3-oxobutanoate decarboxylation (spontaneous) (EC 1.1.1.381), no gene assigned.
- L-aspartate(1-) + ATP ⇌ 4-Phospho-L-aspartate + ADP in the cytosol. aspartate kinase (EC 2.7.2.4), encoded by 6666666.58896.peg.1462 or 6666666.58896.peg.2033 or 226186.12.peg.2463 or 6666666.58896.peg.2946.
- L-Aspartate 4-semialdehyde + NADP+ + phosphate ⇌ 4-Phospho-L-aspartate + H+ + NADPH in the cytosol. aspartate-semialdehyde dehydrogenase (EC 1.2.1.11), encoded by 6666666.58896.peg.3880.
- LL-2,6-Diaminoheptanedioate ⇌ meso-2,6-Diaminoheptanedioate in the cytosol. diaminopimelate epimerase (EC 5.1.1.7), encoded by 6666666.58896.peg.574.
- meso-2,6-Diaminoheptanedioate + H+ → CO2 + L-lysinium(1+) in the cytosol. diaminopimelate decarboxylase (EC 4.1.1.20), encoded by 6666666.58896.peg.1461.
- L-lysinium(1+) ⇌ (3S)-3,6-Diaminohexanoate in the cytosol. Lysine 2,3-aminomutase (EC 5.4.3.2), encoded by 6666666.58896.peg.4768.
- L-homoserine + NADP+ ⇌ L-Aspartate 4-semialdehyde + H+ + NADPH in the cytosol. homoserine dehydrogenase (NADPH) (EC 1.1.1.3), encoded by 226186.12.peg.2463.
- L-Aspartate 4-semialdehyde + pyruvate → 2,3-Dihydrodipicolinate + 2 H2O + H+ in the cytosol. dihydrodipicolinate synthase (EC 4.3.3.7), encoded by 6666666.58896.peg.3005 or 6666666.58896.peg.940.
- 2,3-Dihydrodipicolinate + H+ + NADPH → NADP+ + 2,3,4,5-Tetrahydrodipicolinate in the cytosol. dihydrodipicolinate reductase (NADPH) (EC 1.3.1.26), encoded by 6666666.58896.peg.3550.
- ATP + L-homoserine → ADP + H+ + O-phosphonato-L-homoserine(2-) in the cytosol. homoserine kinase (EC 2.7.1.39), encoded by 6666666.58896.peg.2569 or 6666666.58896.peg.656.
- H2O + O-phosphonato-L-homoserine(2-) → phosphate + L-threonine in the cytosol. threonine synthase (EC 4.2.3.1), encoded by 226186.12.peg.2459.

Genes: 6666666.58896.peg.3880, 6666666.58896.peg.1462, 6666666.58896.peg.2033, 226186.12.peg.2463, 6666666.58896.peg.2946, 6666666.58896.peg.1461, 6666666.58896.peg.574, 6666666.58896.peg.3550, 6666666.58896.peg.3005, 6666666.58896.peg.940, 6666666.58896.peg.4768, 226186.12.peg.2459, 6666666.58896.peg.2569, 6666666.58896.peg.656